Riboflavin metabolism in Francisella tularensis subsp. novicida
Subsystem of 264.27 (emmamglass/PATHGENN), a genome-scale metabolic model of Francisella tularensis subsp. novicida. It holds 10 reactions and 9 genes.
The model file names no subsystems; reactions are grouped by the subsystem or pathway that their identifiers have in BiGG, VMH, KEGG or MetaCyc, so a group may be only a fragment of its pathway.
The model names genes by KEGG entries, such as fcf:FNFX1_0104. These are probably homologs, not this organism's own genes.

- D-Ribulose5-phosphate -> 3-4-dihydroxy-2-butanone4-phosphate + Formate + H+ in the cytosol. 3,4-Dihydroxy-2-butanone 4-phosphate synthase (EC 4.1.99.12), encoded by fcf:FNFX1_0104.
- 4--1-D-Ribitylamino-5-aminouracil + 3-4-dihydroxy-2-butanone4-phosphate -> 2 H2O + Phosphate + H+ + 6-7-Dimethyl-8--1-D-ribityllumazine in the cytosol. 5-amino-6-(D-ribitylamino)uracil butanedionetransferase (EC 2.5.1.78), encoded by fcf:FNFX1_0103.
- 2 6-7-Dimethyl-8--1-D-ribityllumazine + H+ -> 4--1-D-Ribitylamino-5-aminouracil + Riboflavin in the cytosol. 6,7-Dimethyl-8-(1-D-ribityl)lumazine:6,7-dimethyl-8-(1-D-ribityl) (EC 2.5.1.9), encoded by ftu:FTT_1672.
- Riboflavin + ATP <-> FMN + ADP in the cytosol. ATP:riboflavin 5'-phosphotransferase (EC 2.7.1.26), encoded by sbr:SY1_23010 or ftn:FTN_0442.
- ATP + FMN -> FAD + PPi in the cytosol. ATP:FMN adenylyltransferase (EC 2.7.7.2), encoded by sbr:SY1_23010 or ftn:FTN_0442.
- H2O + FMN -> Phosphate + H+ + Riboflavin in the cytosol. Fmn Hydrolase (EC 3.1.3.-, 3.1.3.102, 3.1.3.2), encoded by ftx:AW25_180 or fts:F92_00185.
- 3 H2O + GTP -> 2,5-Diamino-6-(5'-phosphoribosylamino)-4-pyrimidineone + PPi + Formate + 3 H+ in the cytosol. GTP 7,8-8,9-dihydrolase (diphosphate-forming) (EC 3.5.4.25), encoded by fcf:FNFX1_0104.
- H2O + H+ + 2,5-Diamino-6-(5'-phosphoribosylamino)-4-pyrimidineone -> 5-Amino-6--5-phosphoribosylaminouracil + NH3 in the cytosol. 2,5-Diamino-6-hydroxy-4-(5-phosphoribosylamino)-pyrimidine 2-aminohydrolase (EC 3.5.4.26), encoded by ftu:FTT_1671.
- 5-Amino-6--5-phosphoribitylaminouracil + NADP <-> NADPH + H+ + 5-Amino-6--5-phosphoribosylaminouracil in the cytosol. 5-Amino-6-(5-Phosphoribitylamino)Uracil:Nadp+ 1'-Oxidoreductase (EC 1.1.1.193), encoded by ftu:FTT_1671.
- H2O + 5-Amino-6--5-phosphoribitylaminouracil -> Phosphate + 4--1-D-Ribitylamino-5-aminouracil in the cytosol. 5-amino-6-(5-phosphoribitylamino)uracil phosphatase (EC 3.1.3.-, 3.1.3.104), encoded by phc:BBI08_12110.

Genes: fcf:FNFX1_0104, sbr:SY1_23010, ftn:FTN_0442, ftu:FTT_1672, ftu:FTT_1671, fcf:FNFX1_0103, ftx:AW25_180, fts:F92_00185, phc:BBI08_12110